One subsystem of AGORA2 Streptococcus agalactiae GB00083, a genome-scale metabolic model of Streptococcus agalactiae GB00083, version 2.01: 5 reactions and 6 genes.

1. Alanyl Aminopeptidase (Cys-Gly), EC 3.4.11.1, 3.4.11.2, 3.4.11.23, 3.4.13.-, 3.4.13.18
   L-cysteinylglycine + Water → L-cysteine + Glycine  (cytosol)
   Genes: (SAG0307_RS111955 or QOR44_RS04050 [WP_000631567.1]) or SAG0307_RS119525

2. Gamma-Glutamylcysteine Synthetase, EC 6.3.2.2
   ATP + L-cysteine + L-glutamate → ADP + gamma-L-Glutamyl-L-cysteine + proton + hydrogenphosphate  (cytosol)
   Genes: SAG0307_RS118435

3. Glutathione Synthetase, EC 6.3.2.3
   ATP + gamma-L-Glutamyl-L-cysteine + Glycine → ADP + Reduced glutathione + proton + hydrogenphosphate  (cytosol)
   Genes: SAG0307_RS118435

4. glutathione disulfide reductase, EC 1.8.1.7
   2 Reduced glutathione + Nicotinamide adenine dinucleotide phosphate ⇌ Oxidized glutathione + proton + Nicotinamide adenine dinucleotide phosphate - reduced  (cytosol)
   Genes: SAG0307_RS120360

5. trypanothione:hydroperoxide oxidoreductase
   N1,N8-Bis(glutathionyl)spermidine + Hydroperoxide ⇌ Water + ROH + Trypanothione disulfide  (cytosol)
   Genes: ahpC [WP_000060538.1]

Subsystem: Glutathione metabolism